D-arabinose degradation V in an organism or community that the file does not name
Subsystem of L_lactis_NZ9000 (DriesClose/Validation-PaRMMoSaHN), a genome-scale metabolic model of an organism or community that the file does not name. It holds 26 reactions and 6 genes.

1. Glycerol:NAD+ oxidoreductase (rxn00763_c0), EC 1.1.1.1
   NAD + Glycerol <-> H+ + NADH + D-Glyceraldehyde  (cytosol)
   Genes: KDHFCO_01455 or KDHFCO_01865 or KDHFCO_04990 or KDHFCO_06540 or KDHFCO_10675 or KDHFCO_12640

2. Glycerol:NADP+ oxidoreductase (rxn00765_c0), EC 1.1.1.21, 1.1.1.139
   NADP + Glycerol <-> H+ + NADPH + D-Glyceraldehyde  (cytosol)
   Genes: KDHFCO_01455 or KDHFCO_01865 or KDHFCO_06540 or KDHFCO_10675 or KDHFCO_12640

3. Xylitol:NADP+ oxidoreductase (rxn01043_c0), EC 1.1.1.21, 1.1.1.139
   NADP + Xylitol <-> H+ + NADPH + Xylose  (cytosol)
   Genes: KDHFCO_01455 or KDHFCO_01865 or KDHFCO_06540 or KDHFCO_10675

4. L-Arabitol:NAD+ 1-oxidoreductase (rxn01290_c0), EC 1.1.1.21, 1.1.1.139
   NAD + L-Lyxitol <-> H+ + NADH + L-Arabinose  (cytosol)
   Genes: KDHFCO_01455 or KDHFCO_01865 or KDHFCO_06540 or KDHFCO_10675

5. L-Arabitol:NADP+ 1-oxidoreductase (rxn01291_c0), EC 1.1.1.21, 1.1.1.139
   NADP + L-Lyxitol <-> H+ + NADPH + L-Arabinose  (cytosol)
   Genes: KDHFCO_01455 or KDHFCO_01865 or KDHFCO_06540 or KDHFCO_10675

6. D-Glucitol:NADP+ 1-oxidoreductase (rxn01310_c0), EC 1.1.1.21, 1.1.1.139
   NADP + Sorbitol <-> H+ + D-Glucose + NADPH  (cytosol)
   Genes: KDHFCO_01455 or KDHFCO_01865 or KDHFCO_06540 or KDHFCO_10675

7. Propane-1,2-diol:NAD+ 1-oxidoreductase (rxn01879_c0), EC 1.1.1.21, 1.1.1.139
   NADP + 1,2-Propanediol <-> H+ + NADPH + Lactaldehyde  (cytosol)
   Genes: KDHFCO_01455 or KDHFCO_01865 or KDHFCO_06540 or KDHFCO_10675

8. Lactaldehyde:NAD+ 1-oxidoreductase (rxn01835_c0), EC 1.1.1.21, 1.1.1.139
   NAD + Lactaldehyde <-> H+ + NADH + 2-Oxopropanal  (cytosol)
   Genes: KDHFCO_01455 or KDHFCO_01865 or KDHFCO_06540 or KDHFCO_10675

9. (R)-Lactaldehyde:NAD+ oxidoreductase (rxn01831_c0), EC 1.1.1.21, 1.1.1.139
   NAD + D-Lactaldehyde <-> H+ + NADH + 2-Oxopropanal  (cytosol)
   Genes: KDHFCO_01455 or KDHFCO_01865 or KDHFCO_06540 or KDHFCO_10675

10. Lactaldehyde:NAD+ 1-oxidoreductase (rxn15341_c0), EC 1.1.1.21, 1.1.1.139
   NAD + L-Lactaldehyde <-> H+ + NADH + 2-Oxopropanal  (cytosol)
   Genes: KDHFCO_01455 or KDHFCO_01865 or KDHFCO_06540 or KDHFCO_10675

11. Alditol:NAD+ 1-oxidoreductase (rxn06252_c0), EC 1.1.1.21, 1.1.1.139
   NAD + Alditol <-> H+ + NADH + Aldose  (cytosol)
   Genes: KDHFCO_01455 or KDHFCO_01865 or KDHFCO_06540 or KDHFCO_10675

12. Alditol:NADP+ 1-oxidoreductase (rxn06253_c0), EC 1.1.1.21, 1.1.1.139
   NADP + Alditol <-> H+ + NADPH + Aldose  (cytosol)
   Genes: KDHFCO_01455 or KDHFCO_01865 or KDHFCO_06540 or KDHFCO_10675

13. galactitol:NAD+ 1-oxidoreductase (rxn11551_c0), EC 1.1.1.21, 1.1.1.139
   H+ + NADH + Galactose <-> NAD + Dulcose  (cytosol)
   Genes: KDHFCO_01455 or KDHFCO_01865 or KDHFCO_06540 or KDHFCO_10675

14. galactitol:NADP+ 1-oxidoreductase (rxn11552_c0), EC 1.1.1.21, 1.1.1.139
   H+ + NADPH + Galactose <-> NADP + Dulcose  (cytosol)
   Genes: KDHFCO_01455 or KDHFCO_01865 or KDHFCO_06540 or KDHFCO_10675

15. galactitol:NAD+ 1-oxidoreductase (rxn15122_c0), EC 1.1.1.21, 1.1.1.139
   H+ + NADH + beta D-Galactose <-> NAD + Dulcose  (cytosol)
   Genes: KDHFCO_01455 or KDHFCO_01865 or KDHFCO_06540 or KDHFCO_10675

16. galactitol:NAD+ 1-oxidoreductase (rxn15123_c0), EC 1.1.1.21, 1.1.1.139
   H+ + NADH + alpha-D-Galactose <-> NAD + Dulcose  (cytosol)
   Genes: KDHFCO_01455 or KDHFCO_01865 or KDHFCO_06540 or KDHFCO_10675

17. galactitol:NADP+ 1-oxidoreductase (rxn15126_c0), EC 1.1.1.21, 1.1.1.139
   H+ + NADPH + beta D-Galactose <-> NADP + Dulcose  (cytosol)
   Genes: KDHFCO_01455 or KDHFCO_01865 or KDHFCO_06540 or KDHFCO_10675

18. galactitol:NADP+ 1-oxidoreductase (rxn15127_c0), EC 1.1.1.21, 1.1.1.139
   H+ + NADPH + alpha-D-Galactose <-> NADP + Dulcose  (cytosol)
   Genes: KDHFCO_01455 or KDHFCO_01865 or KDHFCO_06540 or KDHFCO_10675

19. xylitol:NADP+ oxidoreductase (rxn15189_c0), EC 1.1.1.21, 1.1.1.139
   NADP + Xylitol <-> H+ + NADPH + alpha-D-Xylose  (cytosol)
   Genes: KDHFCO_01455 or KDHFCO_01865 or KDHFCO_06540 or KDHFCO_10675

20. xylitol:NADP+ oxidoreductase (rxn15190_c0), EC 1.1.1.21, 1.1.1.139
   NADP + Xylitol <-> H+ + NADPH + beta-D-Xylose  (cytosol)
   Genes: KDHFCO_01455 or KDHFCO_01865 or KDHFCO_06540 or KDHFCO_10675

21. L-Arabitol:NAD+ 1-oxidoreductase (rxn15238_c0), EC 1.1.1.21, 1.1.1.139
   NAD + L-Lyxitol <-> H+ + NADH + beta-L-Arabinose  (cytosol)
   Genes: KDHFCO_01455 or KDHFCO_01865 or KDHFCO_06540 or KDHFCO_10675

22. L-Arabitol:NADP+ 1-oxidoreductase (rxn15240_c0), EC 1.1.1.21, 1.1.1.139
   NADP + L-Lyxitol <-> H+ + NADPH + beta-L-Arabinose  (cytosol)
   Genes: KDHFCO_01455 or KDHFCO_01865 or KDHFCO_06540 or KDHFCO_10675

23. L-Arabitol:NAD+ 1-oxidoreductase (rxn15239_c0), EC 1.1.1.21, 1.1.1.139
   NAD + L-Lyxitol <-> H+ + NADH + alpha-L-Arabinose  (cytosol)
   Genes: KDHFCO_01455 or KDHFCO_01865 or KDHFCO_06540 or KDHFCO_10675

24. L-Arabitol:NADP+ 1-oxidoreductase (rxn15241_c0), EC 1.1.1.21, 1.1.1.139
   NADP + L-Lyxitol <-> H+ + NADPH + alpha-L-Arabinose  (cytosol)
   Genes: KDHFCO_01455 or KDHFCO_01865 or KDHFCO_06540 or KDHFCO_10675

25. Propane-1,2-diol:NAD+ 1-oxidoreductase (rxn15345_c0), EC 1.1.1.21, 1.1.1.139
   NADP + (2S)-propane-1,2-diol <-> H+ + NADPH + L-Lactaldehyde  (cytosol)
   Genes: KDHFCO_01455 or KDHFCO_01865 or KDHFCO_06540 or KDHFCO_10675

26. Propane-1,2-diol:NAD+ 1-oxidoreductase (rxn15346_c0), EC 1.1.1.21, 1.1.1.139
   NADP + (R)-1,2-Propanediol <-> H+ + NADPH + D-Lactaldehyde  (cytosol)
   Genes: KDHFCO_01455 or KDHFCO_01865 or KDHFCO_06540 or KDHFCO_10675

Genes: KDHFCO_01455, KDHFCO_01865, KDHFCO_04990, KDHFCO_06540, KDHFCO_10675, KDHFCO_12640